RA10 (SystemsBioinformatics/pub-data): thiazole biosynthesis I (facultative anaerobic bacteria)
Organism: Pseudomonas putida KT2440
5 reactions and 5 genes.

- D-glyceraldehyde 3-phosphate + H+ + pyruvate => CO2 + 1-deoxy-D-xylulose 5-phosphate in the system. 1-deoxy-D-xylulose 5-phosphate synthase;1-deoxyxylulose-5-phosphate synthase;1-deoxy-D-xylulose-5-phosphate synthase (EC 2.2.1.7), encoded by PP_0527.
- 2-iminoacetate + 1-deoxy-D-xylulose 5-phosphate + C-terminal Gly-NH-CH(2)-C(O)SH residue => 2-[(2R,5Z)-2-carboxy-4-methylthiazol-5(2H)-ylidene]ethyl phosphate + C-terminal Gly-Gly residue + 2 H2O in the system. 1-deoxy-D-xylulose 5-phosphate:thiol sulfurtransferase;thiazole synthase (EC 2.8.1.10), encoded by PP_5104. PMID 14567704.
- L-cysteine + -Cys- => L-alanine + C15812 in the system. cysteine desulfurase;L-cysteine:[protein cysteine] sulfurtransferase (EC 2.8.1.7), encoded by PP_0842 or PP_2435.
- C15812 + Sulfur-Carrier-Proteins-ThiI => -Cys- + C15812 in the system. cysteine :[Thil sulfur-protein cysteine] sulfurtransferase, encoded by PP_0842 or PP_2435. PMID 12714048.
- Adenylated-ThiS-Proteins + 2 Reduced-ferredoxins + C15812 => AMP + 2 Oxidized-ferredoxins + Sulfur-Carrier-Proteins-ThiI + C-terminal Gly-NH-CH(2)-C(O)SH residue in the system. adenylate:persulfide transferase;carboxy-adenylated-[ThiS sulfur-carrier-protein] sulfurtransferase, encoded by PP_5045.